complete metabolite info (LewisLabUCSD/celegans_reconciliation): genome-scale metabolic model of an organism or community that the file does not name
File complete metabolite info.mat in the GitHub repository LewisLabUCSD/celegans_reconciliation.

The model has 3878 reactions, 2711 metabolites and 1679 genes. Metabolites by compartment: cytosol 1304, mitochondrion 567, extracellular space 425, nucleus 413, vc 1, unstated 1.

Subsystems (reactions, genes):
- Transport: 442, 16
- Exchange with the environment: 240, 1
- fatty acid degradation: 135, 45
- Transport Extracellular: 109, 67
- Transport, Mitochondrial: 108, 20
- Exchange: 91, 25
- purine metabolism: 83, 44
- inositol phosphate metabolism: 71, 26
- Purine metabolism: 69, 86
- fatty acid biosynthesis: 68, 10
- Carnitine shuttle: 61, 11
- pyrimidine metabolism: 54, 23
- Pyrimidine metabolism: 53, 44
- val,leu,ile degradation: 52, 36
- N-glycan biosynthesis: 47, 30
- glycerophospholipid metabolism: 45, 40
- Transport Nuclear: 45, 0
- Aminoacyl-tRNA biosynthesis: 41, 36
- Terpenoid backbone biosynthesis: 39, 23
- Fatty acid Elongation, fatty acid degradation: 38, 13
- Glycerophospholipid metabolism: 36, 55
- Fatty acid metabolism: 35, 38
- N-Glycan biosynthesis: 33, 36
- Tryptophan metabolism: 32, 25
- folate biosynthesis: 31, 12
- Bacterial digestion: 31, 5
- Fatty acid elongation: 30, 22
- cysteine and methionine metabolism: 29, 30
- Miscellaneous: 29, 27
- Cysteine and methionine metabolism: 29, 48
- Peroxisomal fatty acid beta oxidation: 29, 13
- Primary bile acid biosynthesis: 28, 34
- arginine and proline metabolism: 27, 20
- Glycolysis / Gluconeogenesis: 27, 45
- Arginine and proline metabolism: 27, 29
- Glycine, serine and threonine metabolism: 26, 27
- Core modifications of N-Glycans: 25, 5
- Inositol phosphate metabolism: 24, 31
- Sphingolipid metabolism: 24, 40
- gly,ser,thr metabolism: 23, 13
- pentose phosphate pathway: 23, 10
- NAD Metabolism: 23, 36
- glutathione metabolism: 22, 33
- Alanine, aspartate and glutamate metabolism: 22, 31
- Valine, leucine and isoleucine degradation: 22, 35
- Glycerolipid metabolism: 21, 39
- sphingolipid metabolism: 20, 28
- ala,asp,glu metabolism: 20, 19
- Phosphatidylinositol phosphate metabolism: 19, 14
- Starch and Sucrose Metabolism: 19, 9
- Ubiquinone and other terpenoid-quinone biosynthesis: 19, 15
- Ether lipid metabolism: 19, 23
- Biomass assembly: 19, 32
- glycolysis and gluconeogenesis: 18, 17
- Nicotinate and nicotinamide metabolism: 18, 25
- Mitochondrial fatty acid beta oxidation: 18, 20
- ubiquinone-9 biosynthesis: 17, 10
- One carbon pool by folate: 17, 8
- Arachidonic acid metabolism: 17, 25
- Vitamin B6 metabolism: 16, 3
- Fructose and mannose metabolism: 16, 19
- acyl-CoA conversion: 16, 0
- Tyrosine metabolism: 16, 24
- Biosynthesis of unsaturated fatty acids: 16, 26
- purine and pyrimidine metabolism: 15, 2
- lysine degradation: 15, 13
- Citrate cycle (TCA cycle): 15, 29
- Pentose phosphate pathway: 15, 13
- Starch and sucrose metabolism: 15, 21
- TCA cycle: 14, 23
- Nucleotide interconversion: 13, 8
- sitosterol metabolsim: 13, 1
- tyrosinen metabolism: 13, 13
- Pentose and glucuronate interconversions: 13, 80
- Retinol metabolism: 13, 84
- Galactose metabolism: 12, 10
- selenocysteine metabolism: 12, 19
- Folate biosynthesis: 12, 8
- Glutathione metabolism: 12, 23
- beta-alanine biosynthesis II: 11, 23
- Histone modification: 11, 35
- Propanoate metabolism: 11, 13
- Amino sugar and nucleotide sugar metabolism: 11, 52
- Iron metabolism: 11, 6
- amino sugar and nucleotide sugar metabolism, fructose and mannose metabolism: 10, 8
- lysine Metabolism: 10, 2
- molybdenum cofactor biosynthesis: 10, 6
- tryptophan metabolism: 10, 10
- retinol biosynthesis: 10, 7
- Aminosugar Metabolism: 10, 7
- pyrimidine metabolism, purine and pyrimidine metabolism: 10, 6
- Sulfur metabolism: 10, 13
- Selenocompound metabolism: 10, 12
- Riboflavin metabolism: 10, 25
- Protein modification by hydroxylation: 10, 4
- galactose degradation: 9, 7
- glycerolipid metabolism: 9, 3
- removal of superoxide radicals: 9, 10
- Pyruvate metabolism: 9, 6
- Collagen biosynthesis: 9, 20
- Glyoxylate and dicarboxylate metabolism: 9, 6
- Transport,extracellular: 8, 0
- histidine metabolism: 8, 4
- miscellaneous: 8, 8
- Fatty acid Elongation: 8, 6
- Oxidative phosphorylation: 8, 102
- Histidine metabolism: 8, 10
- Phenylalanine metabolism: 8, 14
- beta-Alanine metabolism: 8, 9
- gamma-glutamyl cycle: 7, 2
- phospholipases: 7, 18
- oxidization of an electron acceptor: 7, 18
- sucrose degradation: 7, 4
- purine and pyrimidine metabolism, pyrimidine metabolism: 7, 3
- purine metabolism, purine and pyrimidine metabolism: 7, 4
- Carnitine biosynthesis: 7, 28
- Pantothenate and CoA biosynthesis: 7, 7
- Taurine and hypotaurine metabolism: 7, 8
- Vitamin B12 metabolism: 7, 5
- Cyanoamino acid metabolism: 7, 10
- phenylalanine degradation: 6, 7
- glycoaminoglycan-protein linkage region biosynthesis: 6, 10
- N-methyltransferases: 6, 10
- purine and pyrimidine metabolism, purine metabolism: 6, 3
- chitin degradation: 6, 2
- N-Glycan Degradation: 6, 3
- fructose and mannose metabolism: 6, 5
- amino sugar and nucleotide sugar metabolism, galactose degradation, Galactose metabolism: 6, 3
- Lysine degradation: 6, 7
- Methane metabolism: 6, 13
- chondroitin and dermatan biosynthesis: 5, 2
- thymine degradation: 5, 4
- O-glycan synthesis: 5, 8
- coenzyme A biosynthesis: 5, 5
- methylglyoxal degradation I: 5, 1
- purine metabolism, 5-aminoimidazole ribonucleotide biosynthesis: 5, 3
- amino sugar and nucleotide sugar metabolism: 5, 2
- purine metabolism, inosine-5'-phosphate biosynthesis II: 5, 3
- thioredoxin pathway: 5, 4
- glycerol degradation: 5, 7
- N-Glycan Biosynthesis: 5, 3
- lipoic acid metabolism: 4, 2
- Pentose and Glucuronate Interconversions: 4, 2
- sulfate activation for sulfonation: 4, 3
- branched-chain alpha-keto acid dehydrogenase complex (for 4-methyl-2-oxopentanoate)): 4, 3
- acyl-CoA hydrolysis: 4, 4
- branched-chain alpha-keto acid dehydrogenase complex (for 2-keto-3-methylvalerate): 4, 3
- omega-hydroxylation of caprate and laurate: 4, 3
- tryptophan metabolism, fatty acid degradation: 4, 11
- triphosphate pathway: 4, 2
- fatty acid biosynthesis initiation: 4, 2
- phenylalanine degradation, tyrosinen metabolism: 4, 3
- L-ascorbate biosynthesis: 4, 6
- branched-chain alpha-keto acid dehydrogenase complex (for 2-oxoisovalerate): 4, 3
- TCA cycle, gly,ser,thr metabolism, glyoxylate cycle: 4, 2
- Transport Mitochondrial: 4, 6
- aerobic respiration: 4, 55
- Porphyrin and chlorophyll metabolism: 4, 74
- Reactive oxygen species degradation: 4, 10
- Protein modification: 4, 3
- Needed Glycerolipid metabolsim: 3, 0
- Chondroitin sulfate degradation: 3, 1
- sorbitol degradation I: 3, 2
- beta-alanine betaine biosynthesis: 3, 1
- acetyl-CoA conversions: 3, 2
- Nucleotide interconversion, purine metabolism: 3, 5
- flavin biosynthesis (mammalian): 3, 3
- epoxysqualene biosynthesis: 3, 0
- lysine degradation, tryptophan metabolism, fatty acid degradation: 3, 1
- inositol phosphate metabolism, phospholipases: 3, 5
- Synthesis and degradation of ketone bodies: 3, 3
- Fatty acid biosynthesis: 3, 3
- Arginine and Proline metabolism: 3, 1
- Ascorbate and aldarate metabolism: 3, 4
- Monomethyl branched chain fatty acid synthesis: 3, 6
- Nitrogen metabolism: 3, 8
- Thiamine metabolism: 3, 2
- Butanoate metabolism (indirect): 3, 3
- Pentose phosphate pathway (indirect): 3, 5
- Degradation of alkylacylglycerolipids: 3, 5
- Molybdenum Cofactor Biosynthesis: 3, 8
- Glycosylphosphatidylinositol(GPI)-anchor biosynthesis: 3, 5
- ala,asp,glu metabolism, tyrosine biosynthesis: 2, 3
- gly,ser,thr metabolism, folate biosynthesis: 2, 1
- protein-amino acid pathway: 2, 1
- PRPP biosynthesis: 2, 1
- lysine Metabolism, lysine degradation: 2, 0
- Arahidonic acid metabolism: 2, 1
- tryptophan metabolism, lysine Metabolism: 2, 3
- arginine and proline metabolism, ala,asp,glu metabolism: 2, 1
- glyoxylate cycle: 2, 1
- TCA cycle, ala,asp,glu metabolism, glyoxylate cycle, glycolysis and gluconeogenesis: 2, 2
- gly,ser,thr metabolism, ala,asp,glu metabolism: 2, 2
- amino sugar and nucleotide sugar metabolism, glycolysis and gluconeogenesis, fructose and mannose metabolism: 2, 1
- branched-chain alpha-keto acid dehydrogenase complex (for 2-keto-3-methylvalerate), branched-chain alpha-keto acid dehydrogenase complex (for 4-methyl-2-oxopentanoate)), branched-chain alpha-keto acid dehydrogenase complex (for 2-oxoisovalerate): 2, 1
- pyrimidine metabolism, purine metabolism: 2, 2
- sulfite oxidation: 2, 1
- trehalose degradation: 2, 5
- glycerolipid metabolism, glycerol degradation: 2, 1
- val,leu,ile degradation, Terpenoid backbone biosynthesis: 2, 1
- acyl carrier protein metabolism: 2, 2
- acetoacetate degradation (to acetyl CoA): 2, 1
- amino sugar and nucleotide sugar metabolism, glycolysis and gluconeogenesis: 2, 2
- pyrimidine metabolism, purine metabolism, PRPP biosynthesis: 2, 2
- fatty acid biosynthesis, fatty acid degradation: 2, 10
- N-acetylglucosamine degradation II: 2, 1
- ala,asp,glu metabolism, gly,ser,thr metabolism: 2, 5
- N-acetylglucosamine degradation II, N-acetylglucosamine degradation I: 2, 2
- octopamine biosynthesis: 2, 2
- lysine degradation, fatty acid degradation, val,leu,ile degradation, acetoacetate degradation (to acetyl CoA), Terpenoid backbone biosynthesis: 2, 3
- folate biosynthesis, cysteine and methionine metabolism: 2, 1
- amino sugar and nucleotide sugar metabolism, glycolysis and gluconeogenesis, trehalose degradation: 2, 1
- Alanine and aspartate metabolism: 2, 1
- required reactions: 2, 0
- TCA cycle, glyoxylate cycle: 2, 1
- gly,ser,thr metabolism, glyoxylate cycle: 2, 1
- superpathway of glycolysis,pyruvate dehydrogenase,TCA,and glyoxylate bypass, oxidative ethanol degradation: 2, 2
- mitochondrial L-carnitine shuttle pathway: 2, 2
- Reactions with no subsystem: 2, 1
- Butanoate metabolism: 2, 2
- Streptomycin biosynthesis: 2, 3
- Iron-sulfur cluster biosynthesis: 2, 7
- Metal detoxification: 2, 2
- Phenylalanine metabolism (indirect): 2, 2
- Artificial conversions: 2, 1
- Isoquinoline alkaloid biosynthesis: 2, 7
- Ascaroside biosynthesis: 2, 2
- Steroid hormone biosynthesis: 2, 72
- Selenocompound metabolism (indirect): 2, 1
- molybdenum cofactor biosynthesis, ala,asp,glu metabolism: 1, 1
- amino sugar and nucleotide sugar metabolism, Starch and Sucrose Metabolism, L-ascorbate biosynthesis: 1, 1
- superpathway of glycolysis,pyruvate dehydrogenase,TCA,and glyoxylate bypass, acetyl-CoA conversions, oxidative ethanol degradation: 1, 1
- vitamin B12: 1, 1
- folate biosynthesis, gly,ser,thr metabolism: 1, 4
- gamma-glutamyl cycle, glutathione metabolism: 1, 0
- ATP biosynthesis: 1, 1
- amino sugar and nucleotide sugar metabolism, galactose degradation, glycolysis and gluconeogenesis, Starch and Sucrose Metabolism: 1, 1
- glycerolipid metabolism, glycerophospholipid metabolism: 1, 2
- arsenate detoxification (glutaredoxin): 1, 0
- folate biosynthesis, ala,asp,glu metabolism: 1, 1
- selenocysteine metabolism, cysteine and methionine metabolism: 1, 1
- superpathway of glycolysis,pyruvate dehydrogenase,TCA,and glyoxylate bypass: 1, 5
- Kreatan sulfate degradation: 1, 1
- pyruvate fermentation to lactate: 1, 1
- cobinamide metabolism: 1, 1
- flavoprotein pathway: 1, 1
- ferrocytochrome pathway: 1, 0
- Thiamin metabolism: 1, 1
- glycolysis and gluconeogenesis, sucrose degradation: 1, 1
- superpathway of glycolysis,pyruvate dehydrogenase,TCA,and glyoxylate bypass, oxidative ethanol degradation, ethanol degradation: 1, 3
- N-methyltransferases, glycerophospholipid metabolism: 1, 1
- pyrimidine metabolism, purine metabolism, ethanol degradation: 1, 0
- Terpenoid backbone biosynthesis, ubiquinone-9 biosynthesis: 1, 1
- Heparan sulfate degradation: 1, 1
- fatty acid activation: 1, 0
- N-glycan biosynthesis, Core modifications of N-Glycans: 1, 1
- Pentose and Glucuronate Interconversions, L-ascorbate biosynthesis: 1, 0
- amino sugar and nucleotide sugar metabolism, L-ascorbate biosynthesis: 1, 1
- Galactose metabolism, Starch and Sucrose Metabolism: 1, 1
- Oxidative Phosphorylation: 1, 13
- Transport, mitochondrial: 1, 0
- uridine-5'-phosphate biosynthesis: 1, 1
- glycerol degradation I: 1, 3
- glycerol-3-phosphate shuttle, glycerol degradation IV: 1, 3
- Fatty acid oxidation: 1, 2
- Transport Mitochondrion: 1, 0
- Lysine Metabolism: 1, 1
- Transport,: 1, 8
- Transport, extracellular: 1, 0
- Maintenance: 1, 1
- Fatty acid metabolism (indirect): 1, 1
- Pyrimidine metabolism (indirect): 1, 1
- Glycerolipid metabolism (indirect): 1, 20
- Tyrosine metabolism (indirect): 1, 1
- Melanin biosynthesis: 1, 1
- Glycolysis / Gluconeogenesis (indirect): 1, 1
- Demand reactions: 1, 1

Biomass reaction Biomass2: 0.2 thiol_group [cytosol] + 0.20001 Sphingosine 1-phosphate [cytosol] + 0.042 Acetoacetate [cytosol] + 0.20001 5alpha-Cholesta-7,24-dien-3beta-ol [extracellular space] + 0.042 Maltotriose C18H32O16 [extracellular space] + 0.042 Octadecenoate (18:1(9Z)) [cytosol] + 0.042 Trans 4 Hydroxy L proline [cytosol] + 0.20001 L-Tyrosine [nucleus] + 0.20001 donor_h2 [mitochondrion] + 0.20001 Ubiquinol-8 [cytosol] + 0.2 amehl [extracellular space] + 0.062 lpglyc [cytosol] + 0.062 Vaccenic acid [mitochondrion] + 0.06 Isocitrate [cytosol] + 0.085 D-Lactaldehyde [cytosol] + 0.048 asehcys [cytosol] + 0.052 D-Arginine [cytosol] + 0.046 pepX [cytosol] + 0.053 L-Glutamyl-tRNA(Glu) [mitochondrion] + 0.059 Thiamin [mitochondrion] + 0.02 cyanala [mitochondrion] + 0.042 glc2Man9GlcNac2Asn [mitochondrion] + 0.066 L-Glutamine [extracellular space] + 0.053 D-Aspartate [nucleus] + 0.081 Selenomethionine [cytosol] + 0.026 Mercaptopyruvate [cytosol] + 0.023 Hexacosanoyl CoA n C260CoA C47H82N7O17P3S [mitochondrion] + 0.01 TRNA(Val) [cytosol] + 0.049 Diphosphoinositol tetrakisphosphate C6H7O24P6 [cytosol] + 0.031 Tetradecanoate (n-C14:0) [nucleus] + 0.064 D-Alanine [cytosol] + 0.0204 dag_tag [cytosol] + 59.984 ATP C10H12N5O13P3 [extracellular space] + 0.0113 Glycogen, structure 3 (glycogenin-7[1,4-Glc]) [cytosol] + 0.0203 S-Adenosylmethioninamine [nucleus] + 0.0113 DGDP C10H12N5O10P2 [nucleus] + 0.0204 UDP-D-glucuronate [cytosol] + 0.0113 DCDP C9H12N3O10P2 [nucleus] + 0.0113 clpn_BAC [extracellular space] + 0.0204 DTDP C10H13N2O11P2 [nucleus] + 0.042 so4 [mitochondrion] + 0.20001 Sphinganine C18H40NO2 [mitochondrion] + 2 CO2 [nucleus] + 0.042 mn2 [cytosol] + 0.2 3alpha,7alpha,12alpha-Trihydroxy-5beta-cholestan-26-al [mitochondrion] + 0.2 1D-myo-Inositol 1-phosphate [cytosol] + 0.2 5-Methyltetrahydrofolate [cytosol] + 0.042 fa9p0isocrn [mitochondrion] + 0.2 Nicotinate [extracellular space] + 0.2 Nicotinamide adenine dinucleotide - reduced [cytosol] + 0.2 Nicotinamide adenine dinucleotide [extracellular space] + 0.2 N4 Acetylaminobutanal [cytosol] + 0.20001 crmp [nucleus] + 0.20001 Biotin [cytosol] + 0.20001 Bicarbonate [nucleus] + 0.20001 hdd2eACP [extracellular space] + 0.2 (alpha-D-Mannosyl)8-beta-D-mannosyl-diacetylchitobiosyldiphosphodolichol [cytosol] + 0.2 Stearoylcarnitine [mitochondrion] + 0.042 Guanosine [nucleus] + 0.2 Butanoyl-CoA [nucleus] + 0.2 Pyridoxamine 5'-phosphate [extracellular space] + 0.20001 Adenosyl cobinamide [nucleus] + 0.04 pgp [nucleus] + 0.042 Glycogen C6H10O5 [extracellular space] + 0.20001 Adenosine 3',5'-bisphosphate [nucleus] + 0.20001 clb [cytosol] + 0.042 Oxalate [cytosol] => 59.81 L-Phenylalanyl-tRNA(Phe) [mitochondrion] + 59.81 L-Gulono-1,4-lactone [cytosol] + 59.81 ADP C10H12N5O10P2 [extracellular space]

Biomass reaction Assembly of minor components of biomass: Ferrocytochrome b5 [extracellular space] + prot_mito [mitochondrion] + protCys [cytosol] + prot_other [cytosol] + 4 Phosphoenolpyruvate [extracellular space] + protein_BAC [cytosol] + prot_scyst [cytosol] + protein_BAC [extracellular space] + Trans-Hexadec-2-enoyl-CoA [mitochondrion] + Myo-Inositol [extracellular space] => 6 Prostaglandin H2 [mitochondrion] + Apoprotein [extracellular space] + Apocytochrome c [mitochondrion] + apohemeprotein [cytosol] + Biomass [cytosol]